A KEGG organism pathway
Organism: Pseudomonas sp. Lz4W (Prokaryotes > Bacteria > other Gammaproteobacteria > Pseudomonas)
Derived from the reference map by orthology, which does not show that the pathway is active here.
Only part of this genome's gene assignments is listed here.

Genes:
* B195_000530: DNA-directed RNA polymerase subunit omega [K03060; EC 2.7.7.6]

This pathway is RNA polymerase - Pseudomonas sp. Lz4W.
KEGG pathway pslz03020
Class: Genetic Information Processing > Transcription
